Fatty acid synthesis in Ochrobactrum anthropi ATCC 49188 (part 2 of 2)
Subsystem of AGORA2 Ochrobactrum anthropi ATCC 49188, a genome-scale metabolic model of Ochrobactrum anthropi ATCC 49188, version 2.01. It holds 157 reactions and 36 genes.
Reactions are grouped by the subsystem they have in other AGORA2 strains.

82. 6-methyl-3-oxo-heptanoyl-ACPNADP+ oxidoreductase (3OAR6M7), EC 1.1.1.100
   6-methyl-3-oxo-heptanoyl-ACP + H+ + NADPH <=> 6-methyl-3-hydroxy-heptanoyl-ACP + NADP+  (cytoplasm)
   Genes: g.1468.peg.4614 or g.1468.peg.1763 or g.1468.peg.4552 or g.1468.peg.734 or g.1468.peg.2870 or g.1468.peg.2042 or g.1468.peg.4019 or g.1468.peg.1358 or g.1468.peg.861 or g.1468.peg.4430 or g.1468.peg.2594 or g.1468.peg.3400 or g.1468.peg.92 or g.1468.peg.702 or g.1468.peg.1302

83. 4-methyl-trans-pent-2-enoyl-ACPNAD+ oxidoreductase (A-specific) (EAR4M5x), EC 1.3.1.9
   4-methyl-trans-pent-2-enoyl-ACP + H+ + NADH => 4-methyl-pentanoyl-ACP + NAD+  (cytoplasm)
   Genes: g.1468.peg.4130 or g.1468.peg.4516

84. 6mthept2eACP[c][e]:nad[c]P+ oxidoreductase (A-specific) (EAR6M7), EC 1.3.1.10
   6-methyl-trans-hept-2-enoyl-ACP + H+ + NADPH => 6-methyl-heptanoyl-ACP + NADP+  (cytoplasm)
   Genes: g.1468.peg.2448

85. 6-methyl-heptanoyl-ACPmalonyl-[acyl-carrier-protein] C-acyltransferase (decarboxylating) (3OAS6M7), EC 2.3.1.41
   6-methyl-heptanoyl-ACP + H+ + Malonyl-[acyl-carrier protein] => 8-methyl-3-oxo-nonanoyl-ACP + acyl carrier protein + CO2  (cytoplasm)
   Genes: (g.1468.peg.4269 or g.1468.peg.1960) and g.1468.peg.1640

86. 8-methyl-3-oxo-nonanoyl-ACPNADP+ oxidoreductase (3OAR8M9), EC 1.1.1.100
   8-methyl-3-oxo-nonanoyl-ACP + H+ + NADPH <=> 8-methyl-3-hydroxy-nonanoyl-ACP + NADP+  (cytoplasm)
   Genes: g.1468.peg.4552 or g.1468.peg.734 or g.1468.peg.2870 or g.1468.peg.2042 or g.1468.peg.4614 or g.1468.peg.1763 or g.1468.peg.4430 or g.1468.peg.2594 or g.1468.peg.92 or g.1468.peg.3400 or g.1468.peg.702 or g.1468.peg.1302 or g.1468.peg.4019 or g.1468.peg.1358 or g.1468.peg.861

87. 6-methyl-trans-hept-2-enoyl-ACPNAD+ oxidoreductase (A-specific) (EAR6M7x), EC 1.3.1.9
   6-methyl-trans-hept-2-enoyl-ACP + H+ + NADH => 6-methyl-heptanoyl-ACP + NAD+  (cytoplasm)
   Genes: g.1468.peg.4130 or g.1468.peg.4516

88. 8mtnon2eACP[c][e]:nad[c]P+ oxidoreductase (A-specific) (EAR8M9), EC 1.3.1.10
   8-methyl-trans-non-2-enoyl-ACP + H+ + NADPH => 8-methyl-nonanoyl-ACP + NADP+  (cytoplasm)
   Genes: g.1468.peg.2448

89. 8-methyl-nonanoyl-ACPmalonyl-[acyl-carrier-protein] C-acyltransferase (decarboxylating) (3OAS8M9), EC 2.3.1.41
   8-methyl-nonanoyl-ACP + H+ + Malonyl-[acyl-carrier protein] => 10-methyl-3-oxo-undecanoyl-ACP + acyl carrier protein + CO2  (cytoplasm)
   Genes: (g.1468.peg.1960 or g.1468.peg.4269) and g.1468.peg.1640

90. 10-methyl-3-oxo-undecanoyl-ACPNADP+ oxidoreductase (3OAR10M11), EC 1.1.1.100
   10-methyl-3-oxo-undecanoyl-ACP + H+ + NADPH <=> 10-methyl-3-hydroxy-undecanoyl-ACP + NADP+  (cytoplasm)
   Genes: g.1468.peg.1302 or g.1468.peg.702 or g.1468.peg.3400 or g.1468.peg.92 or g.1468.peg.2594 or g.1468.peg.4430 or g.1468.peg.861 or g.1468.peg.1358 or g.1468.peg.4019 or g.1468.peg.2042 or g.1468.peg.2870 or g.1468.peg.734 or g.1468.peg.4552 or g.1468.peg.1763 or g.1468.peg.4614

91. 8-methyl-trans-non-2-enoyl-ACPNAD+ oxidoreductase (A-specific) (EAR8M9x), EC 1.3.1.9
   8-methyl-trans-non-2-enoyl-ACP + H+ + NADH => 8-methyl-nonanoyl-ACP + NAD+  (cytoplasm)
   Genes: g.1468.peg.4130 or g.1468.peg.4516

92. 3-hydroxyacyl-CoA dehydratase (3-hydroxyisobutyryl-CoA) (ECOAH12), EC 4.2.1.17
   2-Methylprop-2-enoyl-CoA + H2O => (S)-3-Hydroxyisobutyryl-CoA  (cytoplasm)
   Genes: g.1468.peg.1194 or g.1468.peg.4920 or g.1468.peg.3541 or g.1468.peg.3844

93. 3-hydroxyacyl-CoA ((R)-3-hydroxybutanoyl-CoA) (ECOAH1R), EC 4.2.1.55
   (R)-3-hydroxybutanoyl-CoA(4-) <=> crotonoyl-CoA(4-) + H2O  (cytoplasm)
   Genes: g.1468.peg.4667

94. 3-hydroxyacyl-CoA dehydratase (3-hydroxybutanoyl-CoA) (ECOAH1), EC 4.2.1.17
   (S)-3-hydroxybutanoyl-CoA(4-) <=> crotonoyl-CoA(4-) + H2O  (cytoplasm)
   Genes: g.1468.peg.3844 or g.1468.peg.4920 or g.1468.peg.3541

95. 2-Methylprop-2-enoyl-CoA (2-Methylbut-2-enoyl-CoA) (ECOAH9), EC 4.2.1.17
   2-methylcrotonoyl-CoA(4-) + H2O <=> (2S,3S)-3-hydroxy-2-methylbutanoyl-CoA(4-)  (cytoplasm)
   Genes: g.1468.peg.3844 or g.1468.peg.4920 or g.1468.peg.3541 or g.1468.peg.3826

96. 3-hydroxyacyl-CoA dehydrogenase (2-Methylacetoacetyl-CoA) (HACD9), EC 1.1.1.35
   (2S,3S)-3-hydroxy-2-methylbutanoyl-CoA(4-) + NAD+ <=> 2-methylacetoacetyl-CoA(4-) + H+ + NADH  (cytoplasm)
   Genes: ((g.1468.peg.3541 or g.1468.peg.2702 or g.1468.peg.4363 or g.1468.peg.2965 or g.1468.peg.3826) and g.1468.peg.3826) or g.1468.peg.3541 or g.1468.peg.2965 or g.1468.peg.4363 or g.1468.peg.2702 or g.1468.peg.3826

97. fatty-acid--CoA ligase (tetradecanoate) (FACOAL140)
   ATP + CoA + tetradecanoate (n-C14:0) <=> AMP + Diphosphate + Tetradecanoyl-CoA (n-C14:0CoA)  (cytoplasm)
   Genes: g.1468.peg.2676 or g.1468.peg.3119

98. C160 Fatty Acid Activation (FACOAL160i), EC 6.2.1.3
   ATP + CoA + Hexadecanoate (n-C16:0) => AMP + Palmitoyl-CoA (n-C16:0CoA) + Diphosphate  (cytoplasm)
   Genes: g.1468.peg.3119 or g.1468.peg.2676 or g.1468.peg.3206

99. Fatty-Acid- Coenzyme A Ligase (Hexadecenoate) (FACOAL161)
   ATP + CoA + Hexadecenoate (n-C16:1) <=> AMP + Hexadecenoyl-CoA (n-C16:1CoA) + Diphosphate  (cytoplasm)
   Genes: g.1468.peg.2676 or g.1468.peg.3119

100. C180 Fatty Acid Activation (FACOAL180i), EC 6.2.1.3
   ATP + CoA + octadecanoate (n-C18:0) => AMP + Diphosphate + Stearoyl-CoA (n-C18:0CoA)  (cytoplasm)
   Genes: g.1468.peg.3119 or g.1468.peg.2676

101. C181 Fatty Acid Activation (FACOAL181i), EC 6.2.1.3
   ATP + CoA + octadecenoate (n-C18:1) => AMP + Octadecenoyl-CoA (n-C18:1CoA) + Diphosphate  (cytoplasm)
   Genes: g.1468.peg.3119 or g.1468.peg.2676

102. fatty-acid--CoA ligase (ANTEISO15) (FACOALAI15), EC 6.2.1.3
   ATP + CoA + Fatty acid (Anteiso-C15:0) <=> fa4coa,Anteiso-C15:0 CoA Anteisopentadecanoyl-CoA + AMP + Diphosphate  (cytoplasm)
   Genes: g.1468.peg.2676 or g.1468.peg.3119

103. fatty-acid--CoA ligase (ANTEISO17) (FACOALAI17), EC 6.2.1.3
   ATP + CoA + Fatty acid (Anteiso-C17:0) <=> fa12coa,Anteiso-C17:0 CoA Anteisoheptadecanoyl-CoA + AMP + Diphosphate  (cytoplasm)
   Genes: g.1468.peg.3119 or g.1468.peg.2676

104. fatty-acid--CoA ligase (ISO14) (FACOALI14), EC 6.2.1.3
   ATP + CoA + Fatty acid (Iso-C14:0) <=> AMP + fa1coa,Iso-C14:0 CoA Isotetradecanoyl-CoA + Diphosphate  (cytoplasm)
   Genes: g.1468.peg.2676 or g.1468.peg.3119

105. fatty-acid--CoA ligase (ISO15) (FACOALI15), EC 6.2.1.3
   ATP + CoA + Fatty acid (Iso-C15:0) <=> AMP + fa3coa,Iso-C15:0 CoA Isopentadecanoyl-CoA + Diphosphate  (cytoplasm)
   Genes: g.1468.peg.3119 or g.1468.peg.2676

106. fatty-acid--CoA ligase (ISO16) (FACOALI16), EC 6.2.1.3
   ATP + CoA + Fatty acid (iso-C16:0) <=> AMP + fa6coa,Iso-C16:0 CoA Isohexadecanoyl-CoA + Diphosphate  (cytoplasm)
   Genes: g.1468.peg.2676 or g.1468.peg.3119

107. fatty-acid--CoA ligase (ISO17) (FACOALI17), EC 6.2.1.3
   ATP + CoA + Fatty acid (Iso-C17:0) <=> AMP + fa11coa, Iso-C17:0 CoA Isoheptadecanoyl-CoA + Diphosphate  (cytoplasm)
   Genes: g.1468.peg.2676 or g.1468.peg.3119

108. 3-hydroxyacyl-CoA dehydrogenase (acetoacetyl-CoA) (HACD1), EC 1.1.1.35
   Acetoacetyl-CoA + H+ + NADH <=> (S)-3-hydroxybutanoyl-CoA(4-) + NAD+  (cytoplasm)
   Genes: ((g.1468.peg.3541 or g.1468.peg.3826 or g.1468.peg.2965 or g.1468.peg.4363 or g.1468.peg.2702) and g.1468.peg.3826) or g.1468.peg.3541 or g.1468.peg.3826 or g.1468.peg.4363 or g.1468.peg.2965 or g.1468.peg.2702

109. 3-hydroxyacyl-CoA dehydrogenase (3-oxohexanoyl-CoA) (HACD2), EC 1.1.1.35
   3-Oxohexanoyl-CoA + H+ + NADH <=> (S)-3-Hydroxyhexanoyl-CoA + NAD+  (cytoplasm)
   Genes: ((g.1468.peg.3541 or g.1468.peg.3826 or g.1468.peg.4363 or g.1468.peg.2965 or g.1468.peg.2702) and g.1468.peg.3826) or g.1468.peg.3541 or g.1468.peg.3826 or g.1468.peg.4363 or g.1468.peg.2702 or g.1468.peg.2965

110. 3-hydroxyacyl-CoA dehydrogenase (3-oxooctanoyl-CoA) (HACD3), EC 1.1.1.35
   3-Oxooctanoyl-CoA + H+ + NADH <=> (S)-3-Hydroxyoctanoyl-CoA + NAD+  (cytoplasm)
   Genes: ((g.1468.peg.3541 or g.1468.peg.2965 or g.1468.peg.4363 or g.1468.peg.2702 or g.1468.peg.3826) and g.1468.peg.3826) or g.1468.peg.2965 or g.1468.peg.4363 or g.1468.peg.2702 or g.1468.peg.3826 or g.1468.peg.3541

111. 3-hydroxyacyl-CoA dehydratase (3-hydroxyoctanoyl-CoA) (ECOAH3), EC 4.2.1.17
   (S)-3-Hydroxyoctanoyl-CoA <=> H2O + trans-Oct-2-enoyl-CoA  (cytoplasm)
   Genes: g.1468.peg.3844 or g.1468.peg.4920 or g.1468.peg.3541

112. 3-hydroxyacyl-CoA dehydrogenase (3-oxodecanoyl-CoA) (HACD4), EC 1.1.1.35
   3-Oxodecanoyl-CoA + H+ + NADH <=> (S)-3-Hydroxydecanoyl-CoA + NAD+  (cytoplasm)
   Genes: (g.1468.peg.3826 and (g.1468.peg.3826 or g.1468.peg.4363 or g.1468.peg.2965 or g.1468.peg.2702 or g.1468.peg.3541)) or g.1468.peg.2965 or g.1468.peg.4363 or g.1468.peg.2702 or g.1468.peg.3826 or g.1468.peg.3541

113. 3-hydroxyacyl-CoA dehydratase (3-hydroxydecanoyl-CoA) (ECOAH4), EC 4.2.1.17
   (S)-3-Hydroxydecanoyl-CoA <=> trans-Dec-2-enoyl-CoA + H2O  (cytoplasm)
   Genes: g.1468.peg.3541 or g.1468.peg.4920 or g.1468.peg.3844

114. 3-hydroxyacyl-CoA dehydrogenase (3-oxododecanoyl-CoA) (HACD5), EC 1.1.1.35
   3-Oxododecanoyl-CoA + H+ + NADH <=> (S)-3-Hydroxydodecanoyl-CoA + NAD+  (cytoplasm)
   Genes: ((g.1468.peg.4363 or g.1468.peg.2965 or g.1468.peg.2702 or g.1468.peg.3826 or g.1468.peg.3541) and g.1468.peg.3826) or g.1468.peg.3541 or g.1468.peg.3826 or g.1468.peg.2965 or g.1468.peg.4363 or g.1468.peg.2702

115. 3-hydroxyacyl-CoA dehydratase (3-hydroxydodecanoyl-CoA) (ECOAH5), EC 4.2.1.17
   (S)-3-Hydroxydodecanoyl-CoA <=> trans-Dodec-2-enoyl-CoA + H2O  (cytoplasm)
   Genes: g.1468.peg.3844 or g.1468.peg.4920 or g.1468.peg.3541

116. 3-hydroxyacyl-CoA dehydrogenase (3-oxotetradecanoyl-CoA) (HACD6), EC 1.1.1.35
   3-Oxotetradecanoyl-CoA + H+ + NADH <=> (S)-3-Hydroxytetradecanoyl-CoA + NAD+  (cytoplasm)
   Genes: ((g.1468.peg.3826 or g.1468.peg.4363 or g.1468.peg.2702 or g.1468.peg.2965 or g.1468.peg.3541) and g.1468.peg.3826) or g.1468.peg.3541 or g.1468.peg.4363 or g.1468.peg.2965 or g.1468.peg.2702 or g.1468.peg.3826

117. 3-hydroxyacyl-CoA dehydratase (3-hydroxytetradecanoyl-CoA) (ECOAH6), EC 4.2.1.17
   (S)-3-Hydroxytetradecanoyl-CoA <=> H2O + trans-Tetradec-2-enoyl-CoA  (cytoplasm)
   Genes: g.1468.peg.4920 or g.1468.peg.3541 or g.1468.peg.3844

118. 3-hydroxyacyl-CoA dehydrogenase (3-oxohexadecanoyl-CoA) (HACD7), EC 1.1.1.35
   3-oxopalmitoyl-CoA(4-) + H+ + NADH <=> (S)-3-Hydroxyhexadecanoyl-CoA + NAD+  (cytoplasm)
   Genes: ((g.1468.peg.4363 or g.1468.peg.2702 or g.1468.peg.2965 or g.1468.peg.3826 or g.1468.peg.3541) and g.1468.peg.3826) or g.1468.peg.3541 or g.1468.peg.2965 or g.1468.peg.4363 or g.1468.peg.2702 or g.1468.peg.3826

119. 3-hydroxyacyl-CoA dehydratase (3-hydroxyhexadecanoyl-CoA) (ECOAH7), EC 4.2.1.17
   (S)-3-Hydroxyhexadecanoyl-CoA <=> H2O + trans-Hexadec-2-enoyl-CoA  (cytoplasm)
   Genes: g.1468.peg.4920 or g.1468.peg.3541 or g.1468.peg.3844

120. 3-hydroxyadipyl-CoA dehydrogenase (NADH) (HADPCOADH3), EC 1.1.1.35
   (3S)-3-Hydroxyadipyl-CoA + NAD+ => H+ + NADH + 3-Oxoadipyl-CoA  (cytoplasm)
   Genes: (g.1468.peg.3826 and (g.1468.peg.4363 or g.1468.peg.2702 or g.1468.peg.2965 or g.1468.peg.3826 or g.1468.peg.3541)) or g.1468.peg.3541 or g.1468.peg.3826 or g.1468.peg.2965 or g.1468.peg.4363 or g.1468.peg.2702

121. beta-ketoacyl-ACP synthase (KAS14), EC 2.3.1.41
   Acetyl-ACP + H+ + Malonyl-[acyl-carrier protein] => acyl carrier protein + Acetoacetyl-ACP + CO2  (cytoplasm)
   Genes: ((g.1468.peg.4269 or g.1468.peg.1960) and g.1468.peg.1640) or g.1468.peg.4545 or g.1468.peg.1247

122. 3-oxoacyl-[acyl-carrier-protein] reductase (n-C4:0) (3OAR40), EC 1.1.1.100
   Acetoacetyl-ACP + H+ + NADPH <=> (3R)-3-Hydroxyacyl-[acyl-carrier protein] + NADP+  (cytoplasm)
   Genes: g.1468.peg.1763 or g.1468.peg.4614 or g.1468.peg.2870 or g.1468.peg.2042 or g.1468.peg.4552 or g.1468.peg.734 or g.1468.peg.1358 or g.1468.peg.861 or g.1468.peg.4019 or g.1468.peg.92 or g.1468.peg.3400 or g.1468.peg.702 or g.1468.peg.1302 or g.1468.peg.4430 or g.1468.peg.2594

123. 3-hydroxyacyl-[acyl-carrier-protein] dehydratase (n-C4:0) (3HAD40), EC 4.2.1.59
   (3R)-3-Hydroxyacyl-[acyl-carrier protein] => But-2-enoyl-[acyl-carrier protein] + H2O  (cytoplasm)
   Genes: g.1468.peg.4615

124. enoyl-[acyl-carrier-protein] reductase (NADH) (n-C4:0) (EAR40x), EC 1.3.1.9
   But-2-enoyl-[acyl-carrier protein] + H+ + NADH => Butyryl-ACP (n-C4:0ACP) + NAD+  (cytoplasm)
   Genes: g.1468.peg.4516 or g.1468.peg.4130

125. 3-oxoacyl-[acyl-carrier-protein] synthase (n-C6:0) (3OAS60), EC 2.3.1.41
   Butyryl-ACP (n-C4:0ACP) + H+ + Malonyl-[acyl-carrier protein] => 3-Oxohexanoyl-[acyl-carrier protein] + acyl carrier protein + CO2  (cytoplasm)
   Genes: (g.1468.peg.1640 and (g.1468.peg.4269 or g.1468.peg.1960)) or g.1468.peg.4545 or g.1468.peg.1247

126. 3-oxoacyl-[acyl-carrier-protein] reductase (n-C6:0) (3OAR60), EC 1.1.1.100
   3-Oxohexanoyl-[acyl-carrier protein] + H+ + NADPH <=> (R)-3-Hydroxyhexanoyl-[acyl-carrier protein] + NADP+  (cytoplasm)
   Genes: g.1468.peg.702 or g.1468.peg.1302 or g.1468.peg.3400 or g.1468.peg.92 or g.1468.peg.2594 or g.1468.peg.4430 or g.1468.peg.861 or g.1468.peg.1358 or g.1468.peg.4019 or g.1468.peg.2042 or g.1468.peg.2870 or g.1468.peg.734 or g.1468.peg.4552 or g.1468.peg.1763 or g.1468.peg.4614

127. 3-hydroxyacyl-[acyl-carrier-protein] dehydratase (n-C6:0) (3HAD60), EC 4.2.1.59
   (R)-3-Hydroxyhexanoyl-[acyl-carrier protein] => H2O + trans-Hex-2-enoyl-[acyl-carrier protein]  (cytoplasm)
   Genes: g.1468.peg.4615

128. enoyl-[acyl-carrier-protein] reductase (NADH) (n-C6:0) (EAR60x), EC 1.3.1.9
   H+ + NADH + trans-Hex-2-enoyl-[acyl-carrier protein] => Hexanoyl-ACP (n-C6:0ACP) + NAD+  (cytoplasm)
   Genes: g.1468.peg.4516 or g.1468.peg.4130

129. 3-oxoacyl-[acyl-carrier-protein] synthase (n-C8:0) (3OAS80), EC 2.3.1.41
   H+ + Hexanoyl-ACP (n-C6:0ACP) + Malonyl-[acyl-carrier protein] => 3-Oxooctanoyl-[acyl-carrier protein] + acyl carrier protein + CO2  (cytoplasm)
   Genes: (g.1468.peg.1640 and (g.1468.peg.1960 or g.1468.peg.4269)) or g.1468.peg.4545 or g.1468.peg.1247

130. 3-oxoacyl-[acyl-carrier-protein] reductase (n-C8:0) (3OAR80), EC 1.1.1.100
   3-Oxooctanoyl-[acyl-carrier protein] + H+ + NADPH <=> (R)-3-Hydroxyoctanoyl-[acyl-carrier protein] + NADP+  (cytoplasm)
   Genes: g.1468.peg.2594 or g.1468.peg.4430 or g.1468.peg.702 or g.1468.peg.1302 or g.1468.peg.92 or g.1468.peg.3400 or g.1468.peg.4019 or g.1468.peg.861 or g.1468.peg.1358 or g.1468.peg.734 or g.1468.peg.4552 or g.1468.peg.2042 or g.1468.peg.2870 or g.1468.peg.4614 or g.1468.peg.1763

131. 3-hydroxyacyl-[acyl-carrier-protein] dehydratase (n-C8:0) (3HAD80), EC 4.2.1.59
   (R)-3-Hydroxyoctanoyl-[acyl-carrier protein] => H2O + trans-Oct-2-enoyl-[acyl-carrier protein]  (cytoplasm)
   Genes: g.1468.peg.4615

132. enoyl-[acyl-carrier-protein] reductase (NADH) (n-C8:0) (EAR80x), EC 1.3.1.9
   H+ + NADH + trans-Oct-2-enoyl-[acyl-carrier protein] => NAD+ + Octanoyl-ACP (n-C8:0ACP)  (cytoplasm)
   Genes: g.1468.peg.4516 or g.1468.peg.4130

133. 3-oxoacyl-[acyl-carrier-protein] synthase (n-C10:0) (3OAS100), EC 2.3.1.41
   H+ + Malonyl-[acyl-carrier protein] + Octanoyl-ACP (n-C8:0ACP) => 3-Oxodecanoyl-[acyl-carrier protein] + acyl carrier protein + CO2  (cytoplasm)
   Genes: ((g.1468.peg.1960 or g.1468.peg.4269) and g.1468.peg.1640) or g.1468.peg.4545 or g.1468.peg.1247

134. 3-oxoacyl-[acyl-carrier-protein] reductase (n-C10:0) (3OAR100), EC 1.1.1.100
   3-Oxodecanoyl-[acyl-carrier protein] + H+ + NADPH <=> (R)-3-Hydroxydecanoyl-[acyl-carrier protein] + NADP+  (cytoplasm)
   Genes: g.1468.peg.734 or g.1468.peg.4552 or g.1468.peg.2042 or g.1468.peg.2870 or g.1468.peg.4614 or g.1468.peg.1763 or g.1468.peg.2594 or g.1468.peg.4430 or g.1468.peg.1302 or g.1468.peg.702 or g.1468.peg.92 or g.1468.peg.3400 or g.1468.peg.4019 or g.1468.peg.861 or g.1468.peg.1358

135. 3-hydroxyacyl-[acyl-carrier-protein] dehydratase (n-C10:0) (3HAD100), EC 4.2.1.59
   (R)-3-Hydroxydecanoyl-[acyl-carrier protein] => H2O + trans-Dec-2-enoyl-[acyl-carrier protein]  (cytoplasm)
   Genes: g.1468.peg.4615 or g.1468.peg.4615

136. enoyl-[acyl-carrier-protein] reductase (NADH) (n-C10:0) (EAR100x), EC 1.3.1.9
   H+ + NADH + trans-Dec-2-enoyl-[acyl-carrier protein] => Decanoyl-ACP (n-C10:0ACP) + NAD+  (cytoplasm)
   Genes: g.1468.peg.4130 or g.1468.peg.4516

137. 3-oxoacyl-[acyl-carrier-protein] synthase (n-C12:0) (3OAS120), EC 2.3.1.41
   Decanoyl-ACP (n-C10:0ACP) + H+ + Malonyl-[acyl-carrier protein] => 3-Oxododecanoyl-[acyl-carrier protein] + acyl carrier protein + CO2  (cytoplasm)
   Genes: (g.1468.peg.1640 and (g.1468.peg.1960 or g.1468.peg.4269)) or g.1468.peg.4545 or g.1468.peg.1247

138. 3-oxoacyl-[acyl-carrier-protein] reductase (n-C12:0) (3OAR120), EC 1.1.1.100
   3-Oxododecanoyl-[acyl-carrier protein] + H+ + NADPH <=> (R)-3-Hydroxydodecanoyl-[acyl-carrier protein] + NADP+  (cytoplasm)
   Genes: g.1468.peg.4552 or g.1468.peg.734 or g.1468.peg.2870 or g.1468.peg.2042 or g.1468.peg.4614 or g.1468.peg.1763 or g.1468.peg.4430 or g.1468.peg.2594 or g.1468.peg.92 or g.1468.peg.3400 or g.1468.peg.702 or g.1468.peg.1302 or g.1468.peg.4019 or g.1468.peg.1358 or g.1468.peg.861

139. 3-hydroxyacyl-[acyl-carrier-protein] dehydratase (n-C12:0) (3HAD120), EC 4.2.1.59
   (R)-3-Hydroxydodecanoyl-[acyl-carrier protein] => H2O + trans-Dodec-2-enoyl-[acyl-carrier protein]  (cytoplasm)
   Genes: g.1468.peg.4615 or g.1468.peg.4615

140. enoyl-[acyl-carrier-protein] reductase (NADH) (n-C12:0) (EAR120x), EC 1.3.1.9
   H+ + NADH + trans-Dodec-2-enoyl-[acyl-carrier protein] => Dodecanoyl-ACP (n-C12:0ACP) + NAD+  (cytoplasm)
   Genes: g.1468.peg.4130 or g.1468.peg.4516

141. 3-oxoacyl-[acyl-carrier-protein] synthase (n-C14:0) (3OAS140), EC 2.3.1.41
   Dodecanoyl-ACP (n-C12:0ACP) + H+ + Malonyl-[acyl-carrier protein] => 3-Oxotetradecanoyl-[acyl-carrier protein] + acyl carrier protein + CO2  (cytoplasm)
   Genes: ((g.1468.peg.1960 or g.1468.peg.4269) and g.1468.peg.1640) or g.1468.peg.4545 or g.1468.peg.1247

142. 3-oxoacyl-[acyl-carrier-protein] reductase (n-C14:0) (3OAR140), EC 1.1.1.100
   3-Oxotetradecanoyl-[acyl-carrier protein] + H+ + NADPH <=> (R)-3-Hydroxytetradecanoyl-[acyl-carrier protein] + NADP+  (cytoplasm)
   Genes: g.1468.peg.4430 or g.1468.peg.2594 or g.1468.peg.3400 or g.1468.peg.92 or g.1468.peg.702 or g.1468.peg.1302 or g.1468.peg.4019 or g.1468.peg.1358 or g.1468.peg.861 or g.1468.peg.4552 or g.1468.peg.734 or g.1468.peg.2870 or g.1468.peg.2042 or g.1468.peg.4614 or g.1468.peg.1763

143. 3-hydroxyacyl-[acyl-carrier-protein] dehydratase (n-C14:0) (3HAD140), EC 4.2.1.59
   (R)-3-Hydroxytetradecanoyl-[acyl-carrier protein] => H2O + trans-Tetradec-2-enoyl-[acyl-carrier protein]  (cytoplasm)
   Genes: g.1468.peg.4615

144. enoyl-[acyl-carrier-protein] reductase (NADH) (n-C14:0) (EAR140x), EC 1.3.1.9
   H+ + NADH + trans-Tetradec-2-enoyl-[acyl-carrier protein] => Myristoyl-ACP (n-C14:0ACP) + NAD+  (cytoplasm)
   Genes: g.1468.peg.4130 or g.1468.peg.4516

145. 3-oxoacyl-[acyl-carrier-protein] synthase (n-C16:0) (3OAS160), EC 2.3.1.41
   H+ + Malonyl-[acyl-carrier protein] + Myristoyl-ACP (n-C14:0ACP) => 3-Oxohexadecanoyl-[acyl-carrier protein] + acyl carrier protein + CO2  (cytoplasm)
   Genes: (g.1468.peg.1640 and (g.1468.peg.4269 or g.1468.peg.1960)) or g.1468.peg.4545 or g.1468.peg.1247

146. 3-oxoacyl-[acyl-carrier-protein] reductase (n-C16:0) (3OAR160), EC 1.1.1.100
   3-Oxohexadecanoyl-[acyl-carrier protein] + H+ + NADPH <=> R-3-hydroxypalmitoyl-[acyl-carrier protein] + NADP+  (cytoplasm)
   Genes: g.1468.peg.4430 or g.1468.peg.2594 or g.1468.peg.92 or g.1468.peg.3400 or g.1468.peg.702 or g.1468.peg.1302 or g.1468.peg.4019 or g.1468.peg.1358 or g.1468.peg.861 or g.1468.peg.4552 or g.1468.peg.734 or g.1468.peg.2870 or g.1468.peg.2042 or g.1468.peg.4614 or g.1468.peg.1763

147. 3-hydroxyacyl-[acyl-carrier-protein] dehydratase (n-C16:0) (3HAD160), EC 4.2.1.59
   R-3-hydroxypalmitoyl-[acyl-carrier protein] => H2O + trans-Hexadec-2-enoyl-[acyl-carrier protein]  (cytoplasm)
   Genes: g.1468.peg.4615

148. enoyl-[acyl-carrier-protein] reductase (NADH) (n-C16:0) (EAR160x), EC 1.3.1.9
   H+ + NADH + trans-Hexadec-2-enoyl-[acyl-carrier protein] => NAD+ + Palmitoyl-ACP (n-C16:0ACP)  (cytoplasm)
   Genes: g.1468.peg.4516 or g.1468.peg.4130

149. 3-oxoacyl-[acyl-carrier-protein] synthase (n-C18:0) (3OAS180), EC 2.3.1.41
   H+ + Malonyl-[acyl-carrier protein] + Palmitoyl-ACP (n-C16:0ACP) => 3-Oxooctadecanoyl-[acyl-carrier protein] + acyl carrier protein + CO2  (cytoplasm)
   Genes: (g.1468.peg.1960 or g.1468.peg.4269) and g.1468.peg.1640

150. 3-oxoacyl-[acyl-carrier-protein] reductase (n-C18:0) (3OAR180), EC 1.1.1.100
   3-Oxooctadecanoyl-[acyl-carrier protein] + H+ + NADPH <=> (R)-3-Hydroxyoctadecanoyl-[acyl-carrier protein] + NADP+  (cytoplasm)
   Genes: g.1468.peg.4430 or g.1468.peg.2594 or g.1468.peg.3400 or g.1468.peg.92 or g.1468.peg.1302 or g.1468.peg.702 or g.1468.peg.4019 or g.1468.peg.1358 or g.1468.peg.861 or g.1468.peg.4552 or g.1468.peg.734 or g.1468.peg.2870 or g.1468.peg.2042 or g.1468.peg.4614 or g.1468.peg.1763

151. enoyl-[acyl-carrier-protein] reductase (NADPH) (n-C16:0) (EAR160y), EC 1.3.1.10
   H+ + NADPH + trans-Hexadec-2-enoyl-[acyl-carrier protein] => NADP+ + Palmitoyl-ACP (n-C16:0ACP)  (cytoplasm)
   Genes: g.1468.peg.2448

152. enoyl-[acyl-carrier-protein] reductase (NADPH) (n-C14:0) (EAR140y), EC 1.3.1.10
   H+ + NADPH + trans-Tetradec-2-enoyl-[acyl-carrier protein] => Myristoyl-ACP (n-C14:0ACP) + NADP+  (cytoplasm)
   Genes: g.1468.peg.2448

153. enoyl-[acyl-carrier-protein] reductase (NADPH) (n-C12:0) (EAR120y), EC 1.3.1.10
   H+ + NADPH + trans-Dodec-2-enoyl-[acyl-carrier protein] => Dodecanoyl-ACP (n-C12:0ACP) + NADP+  (cytoplasm)
   Genes: g.1468.peg.2448

154. enoyl-[acyl-carrier-protein] reductase (NADPH) (n-C10:0) (EAR100y), EC 1.3.1.10
   H+ + NADPH + trans-Dec-2-enoyl-[acyl-carrier protein] => Decanoyl-ACP (n-C10:0ACP) + NADP+  (cytoplasm)
   Genes: g.1468.peg.2448

155. enoyl-[acyl-carrier-protein] reductase (NADPH) (n-C8:0) (EAR80y), EC 1.3.1.10
   H+ + NADPH + trans-Oct-2-enoyl-[acyl-carrier protein] => NADP+ + Octanoyl-ACP (n-C8:0ACP)  (cytoplasm)
   Genes: g.1468.peg.2448

156. enoyl-[acyl-carrier-protein] reductase (NADPH) (n-C6:0) (EAR60y), EC 1.3.1.10
   H+ + NADPH + trans-Hex-2-enoyl-[acyl-carrier protein] => Hexanoyl-ACP (n-C6:0ACP) + NADP+  (cytoplasm)
   Genes: g.1468.peg.2448

157. enoyl-[acyl-carrier-protein] reductase (NADPH) (n-C4:0) (EAR40y), EC 1.3.1.10
   But-2-enoyl-[acyl-carrier protein] + H+ + NADPH => Butyryl-ACP (n-C4:0ACP) + NADP+  (cytoplasm)
   Genes: g.1468.peg.2448